model_1 (rafaefarrukh/BSc_Thesis), a genome-scale metabolic model of an organism or community that the file does not name: subsystems with one or two reactions
The model file names no subsystems; reactions are grouped by the subsystem or pathway that their identifiers have in BiGG, VMH, KEGG or MetaCyc, so a group may be only a fragment of its pathway.

- (R)-Propane-1,2-diol -> H2O + Propanal in the cytosol. R Propane 1 2 diol dehydratase, no gene assigned.
- CoA + NAD+ + Propanal -> H+ + NADH + Propanoyl-CoA in the cytosol. Methylmalonate-semialdehyde dehydrogenase (propanol) (EC 1.2.1.87), encoded by BHNFPM_00279.
Subsystem: 1 2 Propanediol Catabolism

- H+ + L-Lactaldehyde + NADPH -> 1,3-Propanediol + NADP+ in the cytosol. 1,3-propanediol dehydrogenase, encoded by BHNFPM_03422. Closed in the default model.
Subsystem: Alternate Carbon

- 2-Oxoglutarate + H+ + Isochorismate <-> 2-Succinyl-6-hydroxy-2,4-cyclohexadiene-1-carboxylate + CO2 + Pyruvate in the cytosol. 2 succinyl 6 hydroxy 2 4 cyclohexadiene 1 carboxylate synthase (EC 2.2.1.9, 2.5.1.64, 4.1.1.71, 4.1.3.-, 4.2.99.20), encoded by BHNFPM_03358.
Subsystem: Ubiquinone and other terpenoid-quinone biosynthesis

- CoA + 3-Oxoadipyl-CoA -> Acetyl-CoA + Succinyl-CoA in the cytosol. 3-oxoadipyl-CoA thiolase (EC 2.3.1.16, 2.3.1.174), encoded by BHNFPM_00528.
Subsystem: Benzoate degradation

- 4-Aminobutanal + H2O + NADP+ <-> 4-Aminobutanoate + 2 H+ + NADPH in the cytosol. 4-Aminobutyraldehyde:NAD+ oxidoreductase (EC 1.2.1.3), encoded by BHNFPM_03431.
Subsystem: Urea cycle and metabolism of amino groups

- 4-Hydroxyphenylacetaldehyde + H2O + NAD+ <-> 4-Hydroxyphenylacetate + 2 H+ + NADH in the cytosol. Aldehyde dehydrogenase  4 hydroxyphenylacetaldehyde  NAD (EC 1.2.1.53), encoded by BHNFPM_00526 or BHNFPM_01180.
Subsystem: Aromatic Acid Breakdown

- Trans 4 Hydroxy L proline <-> Cis 4 Hydroxy D proline in the cytosol. 4 hydroxyproline epimerase, no gene assigned.
Subsystem: Alternate Carbon and Nitrogen source, Hydroxy proline metabolism

- CoA + H2O -> 2 H+ + Pantetheine 4'-phosphate + Adenosine 3',5'-bisphosphate in the cytosol. Acyl Carrier Protein Synthase (EC 3.6.1.-), encoded by BHNFPM_02538.
- D-4'-Phosphopantothenate + CTP + L-Cysteine -> N-((R)-4-Phosphopantothenoyl)-L-cysteine + CDP + H+ + Phosphate in the cytosol. Phosphopantothenate-cysteine ligase (EC 6.3.2.5), encoded by BHNFPM_01978.
Subsystem: Vitamins and Cofactor Biosynthesis

- Acyl carrier protein + H2O -> Apoprotein + H+ + Pantetheine 4'-phosphate in the cytosol. [acyl-carrier-protein] phosphodiesterase (EC 3.1.4.14), encoded by BHNFPM_02309.
Subsystem: Vitamins & Cofactor Biosynthesis

- ATP + CoA + Propionate (n-C3:0) -> AMP + Propanoyl-CoA + Diphosphate in the cytosol. Acetyl-CoA synthase (propionate) (EC 6.2.1.17), encoded by BHNFPM_03261.
- ATP + Bicarbonate + Propanoyl-CoA -> ADP + H+ + (S)-Methylmalonyl-CoA + Phosphate in the cytosol. Propionyl-CoA carboxylase (EC 6.4.1.3), encoded by BHNFPM_01928 or BHNFPM_02817.
Subsystem: Propanoate metabolism

- R Acetoin + CoA + NAD+ -> Acetaldehyde + Acetyl-CoA + H+ + NADH in the cytosol. Acetoin dehydrogenase, encoded by BHNFPM_03262 or (BHNFPM_03263 and BHNFPM_03264 and BHNFPM_03438).
Subsystem: Alternate Carbon, Butanediol Metabolism

- L-Glutamate + N-Acetyl-L-2-amino-6-oxopimelate <-> 2-Oxoglutarate + N6-Acetyl-LL-2,6-diaminoheptanedioate in the cytosol. E N-acetyl-L,L-diaminopimelate aminotransferase (EC 2.6.1.-), no gene assigned.
- H2O + N6-Acetyl-LL-2,6-diaminoheptanedioate <-> LL-2,6-Diaminoheptanedioate + Acetate in the cytosol. N-acetyl-L,L-diaminopimelate deacetylase (EC 3.5.1.47), encoded by BHNFPM_03868.
Subsystem: Lysine biosynthesis

- ADPglucose + H2O -> AMP + D-Glucose 1-phosphate + 2 H+ in the cytosol. ADPglucose diphosphatase (EC 3.6.1.13, 3.6.1.21, 3.6.1.9), no gene assigned.
- ATP + H+ + Sulfate -> Adenosine 5'-phosphosulfate + Diphosphate in the cytosol. Sulfate adenylyltransferase (EC 2.7.7.4), encoded by BHNFPM_02417.
Subsystem: Nucleotides

- 2-Aminoethylphosphonate + Pyruvate -> Phosphonoacetaldehyde + L-Alanine + H+ in the cytosol. 2 aminoethylphosphonate pyruvate transaminase (EC 2.6.1.37), encoded by BHNFPM_02201.
Subsystem: aminophosphonate metabolism

- 5-amino-1-(5-phospho-D-ribosyl)imidazole + ATP + CO2 + H2O -> 5-amino-1-(5-phospho-D-ribosyl)imidazole-4-carboxylate + ADP + 2 H+ + Phosphate in the cytosol. Phosphoribosylaminoimidazole carboxylase  ATP dependent, encoded by BHNFPM_00420 and BHNFPM_00421.
Subsystem: Purine metabolism (De novo)

- 5-amino-1-(5-phospho-D-ribosyl)imidazole + CO2 <-> 5-amino-1-(5-phospho-D-ribosyl)imidazole-4-carboxylate + H+ in the cytosol. Phosphoribosylaminoimidazole carboxylase (EC 4.1.1.21), encoded by BHNFPM_04298.
Subsystem: IMP Biosynthesis

- 2-Oxoglutarate + D-Alanine <-> D-Glutamate + Pyruvate in the cytosol. D-alanine transaminase (EC 2.6.1.21), encoded by BHNFPM_03299.
Subsystem: Stickland Reaction

- H2O + Indole 3 acetaldehyde + NAD+ -> 2 H+ + Indole 3 acetate + NADH in the cytosol. Aldehyde dehydrogenase (indole-3-acetaldehyde, NAD) (EC 1.2.1.3), encoded by BHNFPM_00526 or BHNFPM_03431.
Subsystem: Tryptophan metabolism

- Chorismate + Ammonium -> Anthranilate + H2O + H+ + Pyruvate in the cytosol. Anthranilate synthase 2 (EC 4.1.3.27), encoded by BHNFPM_02551 and BHNFPM_02552.
- 3-(4-Hydroxyphenyl)pyruvate + H+ <-> 4-Hydroxyphenylacetaldehyde + CO2 in the cytosol. C4HP, encoded by BHNFPM_03501.
Subsystem: Phenylalanine, tyrosine and tryptophan biosynthesis

- Adenosine 5'-phosphosulfate + Reduced thioredoxin -> AMP + 2 H+ + Sulfite + Oxidized thioredoxin in the cytosol. Adenosine 5'-phosphosulfate reductase; (EC 1.8.4.10), encoded by BHNFPM_02419 or BHNFPM_03281.
- Methanethiol + 3 H2O + 3 NADP+ <-> 4 H+ + Methanesulfonate + 3 NADPH in the cytosol. Metanesulfonate reductase  NADPH2 (EC 1.8.2.2), no gene assigned.
Subsystem: Sulfur metabolism

- Betaine aldehyde + H2O + NADP+ -> Glycine betaine + 2 H+ + NADPH in the cytosol. Betaine-aldehyde dehydrogenase (EC 1.2.1.8), encoded by BHNFPM_00526.
- Putrescine + Pyruvate -> 4-Aminobutanal + L-Alanine in the cytosol. Putrescine Transaminase  pyruvate, encoded by BHNFPM_02133.
Subsystem: Alternate Carbon and Nitrogen source, Amines and Polyamines Metabolism

- Acetoacetate + Butanoyl-CoA -> Acetoacetyl-CoA + Butyrate (n-C4:0) in the cytosol. BUTCT2, encoded by BHNFPM_02607.
Subsystem: Lysine degradation

- 2 Hydrogen peroxide -> 2 H2O + O2 in the cytosol. Catalase (EC 1.11.1.21, 1.11.1.6), encoded by BHNFPM_01461 or BHNFPM_02392 or BHNFPM_02747 or BHNFPM_03429.
- 2 H+ + 2 Superoxide anion -> Hydrogen peroxide + O2 in the cytosol. Superoxide dismutase (EC 1.15.1.1), encoded by BHNFPM_00504 or BHNFPM_02936 or BHNFPM_03440.
Subsystem: ROS Detoxification

- Cellobiose [extracellular space] + 2 H+ [cytosol] + Phosphoenolpyruvate [cytosol] -> Cellobiose 6 phosphate C12H21O14P [cytosol] + Pyruvate [cytosol]. CELLBpts_2, encoded by BHNFPM_01417 or BHNFPM_01418 or (BHNFPM_03900 and BHNFPM_03902).
- Alpha D-glucose [extracellular space] + Phosphoenolpyruvate [cytosol] -> Alpha-D-glucose 6 phosphate [cytosol] + Pyruvate [cytosol]. GLCADpts, encoded by BHNFPM_00675 or BHNFPM_04304.
Subsystem: PEP-dependent transporter

- H+ + O-Phospho-L-serine + Thiosulfate -> Phosphate + S-Sulfo-L-cysteine in the cytosol. O-Phospho-L-Serine-dependent S-Suflocysteine Synthase, encoded by BHNFPM_01012.
- Hydrogen sulfide + O-Phospho-L-serine -> L-Cysteine + Phosphate in the cytosol. CYST_II, encoded by BHNFPM_01012.
Subsystem: Cysteine and methionine metabolism

- L-2,4-Diaminobutanoate + 2-Oxoglutarate + H+ <-> L-Aspartate 4-semialdehyde + L-Glutamate in the cytosol. DABA aminotransferase, encoded by BHNFPM_04299.
Subsystem: Alternate Carbon and Nitrogen source, Ectoine Metabolism

- 1,2-Dihydroxy-1,2-dihydrophenylacetyl-CoA + CoA + 2 H2O -> (3S)-3-Hydroxyadipyl-CoA + Acetyl-CoA + Hydrogen + H+ in the cytosol. 1,2-Dihydroxy-1,2-dihydrophenylacetyl-CoA Hydratase/Isomerase/Ketothiolase complex, encoded by BHNFPM_00525 and BHNFPM_00528.
- (3S)-3-Hydroxyadipyl-CoA -> Hydrogen + 3-Oxoadipyl-CoA in the cytosol. 3-hydroxyadipyl-CoA dehydrogenase, no gene assigned.
Subsystem: Phenylacetyl-CoA pathway

- D-2,3-Diketo 4-deoxy-epi-inositol + H2O -> 2-Deoxy-5-keto-D-gluconic acid + H+ in the cytosol. D-2,3-Diketo 4-deoxy-epi-inositol dehydratase (EC 3.7.1), encoded by BHNFPM_00280 and BHNFPM_04163.
- CoA + Malonate semialdehyde + NAD+ -> Acetyl-CoA + CO2 + NADH in the cytosol. Methylmalonate-semialdehyde dehydrogenase (malonic semialdehyde) (EC 1.2.1.18, 1.2.1.27), encoded by BHNFPM_00279.
Subsystem: Inositol Metabolism

- FADH2 + Menaquinone 8 -> FAD + Menaquinol 8 in the cytosol. Menaquinone:FAD oxidoreductase, encoded by BHNFPM_03166 or (BHNFPM_03167 and BHNFPM_04194).
Subsystem: Energy Metabolism

- Formaldehyde [cytosol] + H+ [periplasm] -> Formaldehyde [extracellular space] + H+ [cytosol]. Formaldehyde extrusion pump, encoded by BHNFPM_01789.
- H+ [periplasm] + Indole 3 acetate [cytosol] -> H+ [cytosol] + Indole 3 acetate [periplasm]. Indole 3 acetic acid export  periplasm, no gene assigned.
Subsystem: Transport, solvent extrusion

- Formate + NAD+ -> CO2 + NADH in the cytosol. Formate dehydrogenase (EC 1.2.1.2), encoded by BHNFPM_00526.
Subsystem: Methane metabolism

- Flavin mononucleotide reduced C17H21N4O9P + Hexanesulfonate + O2 -> FMN C17H19N4O9P + H2O + H+ + Hexanal + Sulfite in the cytosol. FMN dependent monooxygenase  hexanesulfonate, no gene assigned.
- Flavin mononucleotide reduced C17H21N4O9P + O2 + Taurine -> Aminoacetaldehyde C2H5NO + FMN C17H19N4O9P + H2O + H+ + Sulfite in the cytosol. FMN dependent monooxygenase  taurine, no gene assigned.
Subsystem: Phosphate and sulfur

- Oxidized ferredoxin + NADPH -> Reduced ferredoxin + H+ + NADP+ in the cytosol. FRDO (EC 1.18.1.2), no gene assigned.
Subsystem: Respiratory chain

- CTP + Glycerol 3-phosphate + H+ -> CDPglycerol + Diphosphate in the cytosol. Glycerol-3-phosphate cytidylyltransferase (EC 2.7.7.39), encoded by BHNFPM_04080.
Subsystem: Teichoic acid biosynthesis

- Beta D-Galactose -> D-Galactose in the cytosol. Aldose 1-epimerase (galactose) (EC 5.1.3.3), encoded by BHNFPM_03863.
- Alpha-D-Galactose 1-phosphate + H+ + UTP <-> Diphosphate + UDPgalactose in the cytosol. Galactose 1 phosphate uridylyltransferase (EC 2.7.7.10, 2.7.7.64), encoded by BHNFPM_03864.
Subsystem: Galactose metabolism

- D-Galacturonate + H2O + NAD+ <-> D-Galactarate + 2 H+ + NADH in the cytosol. Galacturonate dehydrogenase, encoded by BHNFPM_01110.
- D-Glucuronate + H2O + NAD+ <-> D-Glucarate + 2 H+ + NADH in the cytosol. Glucoronate dehydrogenase, encoded by BHNFPM_01110.
Subsystem: Alternate Carbon, Ascorbate and Aldarate Metabolism

- S Aminomethyldihydrolipoylprotein CH6NS2X + 5,6,7,8-Tetrahydrofolate -> Dihydrolipolprotein H2S2X + 5,10-Methylenetetrahydrofolate + Ammonium in the cytosol. Glycine cleavage complex (EC 2.1.2.10), encoded by BHNFPM_02877.
Subsystem: One carbon pool by folate

- D-Glucarate [extracellular space] -> D-Glucarate [cytosol]. Transport by Glut-5 Transporter into Extracellular Space, no gene assigned.
- H2O + NAD+ <-> AMP + 2 H+ + NMN in the cytosol. NAD diphosphatase, peroxisomal, encoded by BHNFPM_00439.
Subsystem: Lipid Metabolism

- 2-Oxoglutarate + 2 Reduced ferredoxin + L-Glutamine + 2 H+ -> 2 Oxidized ferredoxin + 2 L-Glutamate in the cytosol. Glutamate synthase (ferredoxin), encoded by BHNFPM_03991.
Subsystem: Amino acid metabolism: Alanine, Aspartate and Glutamate metabolism

- ATP + (R)-Glycerate -> 3-Phospho-D-glycerate + ADP + H+ in the cytosol. Glycerate kinase (EC 2.7.1.31), encoded by BHNFPM_03596.
- Glyoxylate + H+ + NADH -> Glycolate + NAD+ in the cytosol. Glycolate dehydrogenase (NAD) (EC 1.1.1.26, 1.1.1.29, 1.1.1.79), encoded by BHNFPM_01410.
Subsystem: Glyoxylate Metabolism

- (R)-S-Lactoylglutathione -> Reduced glutathione + Methylglyoxal in the cytosol. Glyoxalase I; Ni-dependent (EC 4.4.1.5), encoded by BHNFPM_02195. Closed in the default model.
Subsystem: Calvin cycle/Pentose phosphate pathway

- Hydroxymethylglutaryl CoA -> Acetoacetate + Acetyl-CoA in the cytosol. Hydroxymethylglutaryl-CoA lyase (EC 4.1.3.4), encoded by BHNFPM_02794.
Subsystem: Terpenoid backbone biosynthesis

- Acetyl-CoA + 20 H+ + 7 Malonyl CoA + 14 NADPH -> 7 CO2 + 8 CoA + 6 H2O + Hexadecanoate (n-C16:0) + 14 NADP+ in the cytosol. B-ketoacyl synthetase (palmitate, n-C16:0) (EC 2.3.1.41, 2.3.1.85), encoded by BHNFPM_00732 or (BHNFPM_00754 and BHNFPM_01484 and BHNFPM_01717 and BHNFPM_01748) or (BHNFPM_01999 and BHNFPM_02000 and BHNFPM_00754 and BHNFPM_01717 and BHNFPM_01748 and BHNFPM_04112).
Subsystem: Fatty acid elongation

- H+ [extracellular space] + Potassium [cytosol] -> H+ [cytosol] + Potassium [extracellular space]. Potassium transport out via proton antiport, encoded by BHNFPM_03448 or BHNFPM_03449 or BHNFPM_03450 or BHNFPM_03451 or BHNFPM_03453 or BHNFPM_03454.
- Zinc [extracellular space] -> Zinc [cytosol]. Cation Diffusion Facilitator (Cdf) Tcdb:2.A.4.2.3, encoded by BHNFPM_00478 or BHNFPM_03393 or BHNFPM_03774.
Subsystem: Channel-type facilitator

- H+ + Nicotinate + 5-Phospho-alpha-D-ribose 1-diphosphate <-> Nicotinate D-ribonucleotide + Diphosphate in the cytosol. NAPRTase (rev) (EC 2.4.2.11), encoded by BHNFPM_00405.
Subsystem: Nicotinate and nicotinamide metabolism

- L-Carnosine + H2O -> Beta-Alanine + L-Histidine in the cytosol. Nalpha-(beta-alanyl)-L-histidine hydrolase IR, encoded by BHNFPM_02380 or BHNFPM_02816.
Subsystem: beta-Alanine metabolism

- H+ + Ammonia <-> Ammonium in the cytosol. Ammomnium proton dissociation, spontaneous (no gene).
Subsystem: Other

- Nitrate [extracellular space] <-> Nitrate [cytosol]. Nitrate transport, extracellular, no gene assigned.
Subsystem: NO3 transport

- ATP + H2O -> ADP + H+ + Phosphate in the cytosol. ATP maintenance requirement (EC 3.6.1.15, 3.6.1.3, 3.6.1.5, 3.6.1.8, 3.6.3.1, 3.6.3.10, 3.6.3.11, 3.6.3.12, 3.6.3.14, 3.6.3.15, 3.6.3.16, 3.6.3.17, 3.6.3.18, 3.6.3.19, 3.6.3.2, 3.6.3.20, 3.6.3.21, 3.6.3.22, 3.6.3.23, 3.6.3.24, 3.6.3.25, 3.6.3.26, 3.6.3.27, 3.6.3.28, 3.6.3.29, 3.6.3.3, 3.6.3.30, 3.6.3.31, 3.6.3.32, 3.6.3.33, 3.6.3.34, 3.6.3.35, 3.6.3.36, 3.6.3.37, 3.6.3.38, 3.6.3.39, 3.6.3.4, 3.6.3.40, 3.6.3.41, 3.6.3.42, 3.6.3.43, 3.6.3.44, 3.6.3.46, 3.6.3.47, 3.6.3.48, 3.6.3.49, 3.6.3.5, 3.6.3.50, 3.6.3.51, 3.6.3.52, 3.6.3.53, 3.6.3.54, 3.6.3.6, 3.6.3.7, 3.6.3.8, 3.6.3.9, 3.6.4.1, 3.6.4.10, 3.6.4.11, 3.6.4.12, 3.6.4.13, 3.6.4.2, 3.6.4.3, 3.6.4.4, 3.6.4.5, 3.6.4.6, 3.6.4.7, 3.6.4.8, 3.6.4.9), no gene assigned.
Subsystem: Biomass and maintenance functions

- H+ + Oxalate -> CO2 + Formate in the cytosol. Oxalate decarboxylase (EC 4.1.1.2), encoded by BHNFPM_00698.
Subsystem: Photorespiration/Glyoxylate Degredation

- 2-Oxoglutarate + Pyridoxamine 5'-phosphate -> D-Glutamate + Pyridoxal 5'-phosphate in the cytosol. P52O, no gene assigned.
Subsystem: Vitamin B6 metabolism

- ATP + Bicarbonate + Pyruvate -> ADP + H+ + Oxaloacetate + Phosphate in the cytosol. Pyruvate carboxylase (EC 6.4.1.1), encoded by BHNFPM_01894 or BHNFPM_01926 or BHNFPM_01927.
- Dihydrolipoamide + NAD+ -> H+ + Lipoamide + NADH in the cytosol. Pyruvate dehydrogenase (dihydrolipoamide dehydrogenase) reversible (EC 1.8.1.4), encoded by BHNFPM_00322 or BHNFPM_01871 or BHNFPM_03304.
Subsystem: TCA cycle

- S-Acetyldihydrolipoamide + CoA <-> Acetyl-CoA + Dihydrolipoamide in the cytosol. Pyruvate dehydrogenase (dihydrolipoamide) reversible (EC 2.3.1.12, 2.3.1.168), encoded by BHNFPM_01870.
Subsystem: Gluconeogenesis

- Hydrogen + O2 + Phenylacetyl-CoA -> 1,2-Dihydroxy-1,2-dihydrophenylacetyl-CoA in the cytosol. Phenylacetyl-CoA oxygenase/reductase, encoded by BHNFPM_00519 and BHNFPM_00520 and BHNFPM_00522.
- O2 + Phenylpyruvate -> 2-Hydroxyphenylacetate + CO2 in the cytosol. Phenylpyruvate:oxygen oxidoreductase (hydroxylating,decarboxylating) (EC 1.13.11.27), encoded by BHNFPM_00545.
Subsystem: Phenylalanine metabolism

- Phosphonoacetaldehyde + H2O + H+ + NAD+ -> NADH + Phosphonoacetate in the cytosol. PHHL2, encoded by BHNFPM_01180.
- H2O + Phosphonoacetate <-> Acetate + 3 H+ + Phosphate in the cytosol. PHHL, no gene assigned.
Subsystem: Phosphonate and phosphate metabolism

- 2-Oxoglutarate + O2 + L-Proline -> Trans 4 Hydroxy L proline + CO2 + Succinate in the cytosol. Prolyl 4-hydroxylase (EC 1.14.11.2), encoded by BHNFPM_03605.
Subsystem: Amino acid metabolism: Proline and Arginine metabolism

- Alpha-D-Ribose 5-phosphate + Uracil -> H2O + Pseudouridine 5 phosphate in the cytosol. Pseudouridylate synthase, no gene assigned.
Subsystem: Translation

- 2-Amino-4-hydroxy-6-(erythro-1,2,3-trihydroxypropyl)dihydropteridine triphosphate -> 6-Pyruvoyl-5,6,7,8-tetrahydropterin + Inorganic triphosphate in the cytosol. 6-pyruvoyltetrahydropterin synthase (EC 4.2.3.12), encoded by BHNFPM_01830.
Subsystem: Tetrahydrobiopterin

- H2O + Sucrose 6-phosphate -> Phosphate + Sucrose in the cytosol. Sucrose-phosphate phosphatase (EC 3.1.3.24), encoded by BHNFPM_00806.
Subsystem: Glycogen and sucrose metabolism

- H+ + NADPH + Succinyl-CoA <-> CoA + NADP+ + Succinic semialdehyde in the cytosol. Succinyl-coA reductase (NADPH) (EC 1.2.1.76), encoded by BHNFPM_01393.
Subsystem: Oxidoreduction of electron transfer metabolites

- H2O + Thiamin monophosphate -> Phosphate + Thiamin in the cytosol. Thiamin phosphatase (EC 3.1.3.2), no gene assigned.
- H2O + Thiamin -> 4-Amino-5-hydroxymethyl-2-methylpyrimidine + 4-Methyl-5-(2-hydroxyethyl)-thiazole + H+ in the cytosol. Thiaminase (EC 3.5.99.2), encoded by BHNFPM_02430.
Subsystem: Thiamine metabolism

- H2O + UDP-N-acetyl-D-glucosamine <-> N-Acetyl-D-mannosamine + H+ + UDP in the cytosol. UDP-N-acetyl-D-glucosamine 2-epimerase (Hydrolysis) (EC 3.2.1.183, 5.1.3.14, 5.1.3.7), encoded by BHNFPM_02121 or BHNFPM_04139.
Subsystem: Aminosugar metabolism

- Undecaprenyl-diphospho-N-acetylmuramoyl-L-alanyl-gamma-D-glutamyl-L-lysyl-D-alanyl-D-alanine + UDP-N-acetyl-D-glucosamine -> H+ + Undecaprenyl-diphospho-N-acetylmuramoyl-(N-acetylglucosamine)-L-alanyl-gamma-D-glutamyl-L-lysyl-D-alanyl-D-alanine + UDP in the cytosol. UDP-N-acetylglucosamine-N-acetylmuramyl-(pentapeptide)pyrophosphoryl-undecaprenol N-acetylglucosamine transferase (EC 2.4.1.227), no gene assigned.
Subsystem: Peptidoglycan Metabolism

- H2O + 2 H+ + Urea -> CO2 + 2 Ammonium in the cytosol. Urease (EC 3.5.1.5), encoded by BHNFPM_02574.
Subsystem: UREA CYCLE

- Acetoacetyl-CoA + H+ + NADPH <-> NADP+ + (R)-3-hydroxybutyryl-CoA in the cytosol. Acetoacetyl-CoA reductase (R-specific) (EC 1.1.1.36), no gene assigned.
Subsystem: PHB byosynthesis